One subsystem of AGORA2 Escherichia coli KTE71, a genome-scale metabolic model of Escherichia coli KTE71, version 2.01: 7 reactions and 10 genes.

1. 2-Dehydro-3-deoxy-L-arabinonate hydro-lyase, EC 4.2.1.43
   2-Dehydro-3-deoxy-L-pentonate → 2,5-Dioxopentanoate + H2O  (cytosol)
   Genes: WP_000048190.1 or A1UE_RS10155

2. L-ascorbate 6-phosphate lactonase, EC 3.1.1.-
   L-ascorbate-6-phosphate + H2O → 3-keto-L-gulonate-6-phosphate + H+  (cytosol)
   Genes: A1UE_RS21850

3. galactarate dehydratase, EC 4.2.1.42
   D-Galactarate → 5-Dehydro-4-deoxy-D-glucarate + H2O  (cytosol)
   Genes: (WP_001273753.1 or A1UE_RS04295) or (WP_001226601.1 or A1UE_RS00915)

4. 5-dehydro-4-deoxyglucarate aldolase, EC 4.1.2.20
   5-Dehydro-4-deoxy-D-glucarate → 2-Hydroxy-3-oxopropanoate + Pyruvate  (cytosol)
   Genes: A1UE_RS04305

5. 2-dehydro-3-deoxyglucarate aldolase (EC 4.1.2.20)
   2-Hydroxy-3-oxopropanoate + Pyruvate ⇌ 2-Dehydro-3-deoxy-D-glucarate  (cytosol)
   Genes: A1UE_RS04305

6. glucarate dehydratase, EC 4.2.1.40
   D-glucarate(2-) → 5-Dehydro-4-deoxy-D-glucarate + H2O  (cytosol)
   Genes: WP_000098255.1 or A1UE_RS05855

7. D-glucarate hydro-lyase, EC 4.2.1.40
   D-glucarate(2-) → 2-Dehydro-3-deoxy-D-glucarate + H2O  (cytosol)
   Genes: A1UE_RS05855 or WP_000098255.1

Subsystem: Ascorbate and aldarate metabolism